# Cardiolipin Biosynthesis CL(i-14:0/17:0/23:0/24:0) (SMP0237477, PW239223)

Organism: Homo sapiens
Category: Metabolite Pathway / Metabolic

## Summary
Cardiolipin (CL) is an important component of the inner mitochondrial membrane where it constitutes about 20% of the total lipid composition. It is essential for the optimal function of numerous enzymes that are involved in mitochondrial energy metabolism (Wikipedia). Cardiolipin biosynthesis occurs mainly in the mitochondria, but there also exists an alternative synthesis route for CDP-diacylglycerol that takes place in the endoplasmic reticulum. This second route may supplement this pathway. All membrane-localized enzymes are coloured dark green in the image. First, dihydroxyacetone phosphate (or glycerone phosphate) from glycolysis is used by the cytosolic enzyme glycerol-3-phosphate dehydrogenase [NAD(+)] to synthesize sn-glycerol 3-phosphate. Second, the mitochondrial outer membrane enzyme glycerol-3-phosphate acyltransferase esterifies an acyl-group to the sn-1 position of sn-glycerol 3-phosphate to form 1-acyl-sn-glycerol 3-phosphate (lysophosphatidic acid or LPA). Third, the enzyme 1-acyl-sn-glycerol-3-phosphate acyltransferase converts LPA into phosphatidic acid (PA or 1,2-diacyl-sn-glycerol 3-phosphate) by esterifying an acyl-group to the sn-2 position of the glycerol backbone. PA is then transferred to the inner mitochondrial membrane to continue cardiolipin synthesis. Fourth, magnesium-dependent phosphatidate cytidylyltransferase catalyzes the conversion of PA into CDP-diacylglycerol. Fifth, CDP-diacylglycerol--glycerol-3-phosphate 3-phosphatidyltransferase synthesizes phosphatidylglycerophosphate (PGP). Sixth, phosphatidylglycerophosphatase and protein-tyrosine phosphatase dephosphorylates PGP to form phosphatidylglycerol (PG). Last, cardiolipin synthase catalyzes the synthesis of cardiolipin by transferring a phosphatidyl group from a second CDP-diacylglycerol to PG. It requires a divalent metal cation cofactor.

## Proteins
Glycerol-3-phosphate dehydrogenase [NAD(+)], cytoplasmic (GPD1, P21695); 1-Acyl-sn-glycerol-3-phosphate acyltransferase epsilon (AGPAT5, Q9NUQ2); Phosphatidate cytidylyltransferase 2 (CDS2, O95674); CDP-diacylglycerol--glycerol-3-phosphate 3-phosphatidyltransferase, mitochondrial (PGS1, Q32NB8); Phosphatidylglycerophosphatase and protein-tyrosine phosphatase 1 (PTPMT1, Q8WUK0); Cardiolipin synthase (CRLS1, Q9UJA2); Glycerol-3-phosphate acyltransferase

## Genes in the diagram
GPAM

## Metabolites
Coenzyme A; Cytidine monophosphate; Cytidine triphosphate; Dihydroxyacetone phosphate; Glycerol 3-phosphate; Heptadecanoyl-CoA; Hydrogen Ion; Isotetradecanoyl-CoA; LysoPA(i-14:0/0:0); NAD; NADH; PG(16:0/16:0); Phosphate; Pyrophosphate; Water

## Reactions among these elements
1. Dihydroxyacetone phosphate + NADH => Glycerol 3-phosphate + NAD; catalyst: Glycerol-3-phosphate dehydrogenase [NAD(+)], cytoplasmic (GPD1)
2. Isotetradecanoyl-CoA + Glycerol 3-phosphate => Coenzyme A + LysoPA(i-14:0/0:0); catalyst: Glycerol-3-phosphate acyltransferase (GPAM)

## References
PMID 16678169, PMID 21173190, PMID 22409430, PMID 16460752, PMID 24549054, PMID 7772607, PMID 14702039, PMID 17974005